One subsystem of C4GEM_v3 (hageman/DigiGEM), a genome-scale metabolic model of an organism or community that the file does not name: 1 reaction.

Boundary reactions, cytosol, both ways: L-Glutamate.

Subsystem: Glutamate transport